A KEGG organism pathway
Organism: Pseudomonas fluorescens A506 (Prokaryotes > Bacteria > other Gammaproteobacteria > Pseudomonas)
Projected from a reference pathway through KEGG orthologs, so not all of it need apply to this organism.

## Reaction sequence 1
1. Nitrate => Nitrite. Nitrite + Acceptor + H2O <=> Nitrate + Reduced acceptor (R00798, EC 1.7.99.-). Catalysed by assimilatory nitrate reductase catalytic subunit: PflA506_3914.
2. Nitrite => Ammonia. Ammonia + 3 NAD+ + 2 H2O <=> Nitrite + 3 NADH + 3 H+ (R00787, EC 1.7.1.4). Catalysed by nitrite reductase [NAD(P)H] small subunit: nasE (PflA506_3913); nitrite reductase [NAD(P)H] large subunit: nirB (PflA506_3912). Alternatively: Ammonia + 3 NADP+ + 2 H2O <=> Nitrite + 3 NADPH + 3 H+ (R00789, EC 1.7.1.4). Catalysed by nitrite reductase [NAD(P)H] small subunit: nasE; nitrite reductase [NAD(P)H] large subunit: nirB.

The pathway described above: Nitrogen cycle - Pseudomonas fluorescens A506
KEGG pathway pfc01310
Class: Pathway map

This map is essentially the same as map00910 Nitrogen metabolism, but an emphasis here is how chemical compounds are transformed as a biogeochemical cycle and how different microorganisms are involved in specific transformation processes represented by KEGG module M numbers. They include: nitrogen fixation of converting atmospheric nitrogen to ammonia by diazotrophs, such as Rhizobium and Klebsiella, nitrification or oxidation of ammonia to nitrite and nitrate by denitrifying bacteria, such as Nitrosospira, denitrification or reduction of nitrate ultimately to molecular nitrogen by denitrifying bacteria, such as Pseudomonas, dissimilatory nitrate reduction from nitrate to ammonia by many bacteria including Enterobacteria, and annamox or anaerobic ammonium oxidation for conversion of nitrite and ammonium ion directly to molecular nitrogen by certain Planctomycetota. In the nitrogen cycle, eukaryotes are involved only in the energy-consuming assimilatory nitrate reduction. More details of organism groups responsible for each transformation step can be viewed from Taxonomy mapping.

## Modules complete in this genome
  Assimilatory nitrate reduction, nitrate => ammonia (M00531)
